One subsystem of AGORA2 Enterococcus faecalis SF26630, a genome-scale metabolic model of Enterococcus faecalis SF26630, version 2.01: 109 reactions and 6 genes.

1. 2-methylpropionyl-ACPmalonyl-[acyl-carrier-protein] C-acyltransferase (decarboxylating), EC 2.3.1.41
   2-methylpropionyl-ACP,isobutyryl-ACP + H+ + Malonyl-[acyl-carrier protein] → 4-methyl-3-oxo-pentanoyl-ACP + acyl carrier protein + CO2  (cytosol)
   Genes: UCE_RS17965 and (UCE_RS17940 or UCE_RS06345)
   MetaNetX MNXR47568

2. 4-methyl-3-oxo-pentanoyl-ACPNADP+ oxidoreductase, EC 1.1.1.100
   4-methyl-3-oxo-pentanoyl-ACP + H+ + NADPH ⇌ 4-methyl-3-hydroxy-pentanoyl-ACP + NADP+  (cytosol)
   Genes: UCE_RS17945
   MetaNetX MNXR27684

3. 3-methylbutanoyl-ACPmalonyl-[acyl-carrier-protein] C-acyltransferase (decarboxylating), EC 2.3.1.41
   3-methylbutanoyl-ACP,isovaleryl-ACP + H+ + Malonyl-[acyl-carrier protein] → 5-methyl-3-oxo-hexanoyl-ACP + acyl carrier protein + CO2  (cytosol)
   Genes: UCE_RS17965 and (UCE_RS06345 or UCE_RS17940)
   MetaNetX MNXR47561

4. 5-methyl-3-oxo-hexanoyl-ACPNADP+ oxidoreductase, EC 1.1.1.100
   5-methyl-3-oxo-hexanoyl-ACP + H+ + NADPH ⇌ 5-methyl-3-hydroxy-hexanoyl-ACP + NADP+  (cytosol)
   Genes: UCE_RS17945
   MetaNetX MNXR27659

5. 5-methyl-3-hydroxy-hexanoyl-ACP hydro-lyase, EC 4.2.1.59
   5-methyl-3-hydroxy-hexanoyl-ACP → 5-methyl-trans-hex-2-enoyl-ACP + H2O  (cytosol)
   MetaNetX MNXR27660

6. 5-methyl-trans-hex-2-enoyl-ACPNAD+ oxidoreductase (A-specific), EC 1.3.1.9
   5-methyl-trans-hex-2-enoyl-ACP + H+ + NADH → 5-methyl-hexanoyl-ACP + NAD+  (cytosol)
   Genes: UCE_RS06340
   MetaNetX MNXR27713

7. 5-methyl-hexanoyl-ACPmalonyl-[acyl-carrier-protein] C-acyltransferase (decarboxylating), EC 2.3.1.41
   5-methyl-hexanoyl-ACP + H+ + Malonyl-[acyl-carrier protein] → 7-methyl-3-oxo-octanoyl-ACP + acyl carrier protein + CO2  (cytosol)
   Genes: UCE_RS17965 and (UCE_RS06345 or UCE_RS17940)
   MetaNetX MNXR47562

8. 7-methyl-3-oxo-octanoyl-ACPNADP+ oxidoreductase, EC 1.1.1.100
   7-methyl-3-oxo-octanoyl-ACP + H+ + NADPH ⇌ 7-methyl-3-hydroxy-octanoyl-ACP + NADP+  (cytosol)
   Genes: UCE_RS17945
   MetaNetX MNXR27663

9. 7-methyl-3-hydroxy-octanoyl-ACP hydro-lyase, EC 4.2.1.59
   7-methyl-3-hydroxy-octanoyl-ACP → 7-methyl-trans-oct-2-enoyl-ACP + H2O  (cytosol)
   MetaNetX MNXR27664

10. 7-methyl-trans-oct-2-enoyl-ACPNAD+ oxidoreductase (A-specific), EC 1.3.1.9
   7-methyl-trans-oct-2-enoyl-ACP + H+ + NADH → 7-methyl-octanoyl-ACP + NAD+  (cytosol)
   Genes: UCE_RS06340
   MetaNetX MNXR27714

11. 7-methyl-octanoyl-ACPmalonyl-[acyl-carrier-protein] C-acyltransferase (decarboxylating), EC 2.3.1.41
   7-methyl-octanoyl-ACP + H+ + Malonyl-[acyl-carrier protein] → 9-methyl-3-oxo-decanoyl-ACP + acyl carrier protein + CO2  (cytosol)
   Genes: (UCE_RS17940 or UCE_RS06345) and UCE_RS17965
   MetaNetX MNXR47563

12. 9-methyl-3-oxo-decanoyl-ACPNADP+ oxidoreductase, EC 1.1.1.100
   9-methyl-3-oxo-decanoyl-ACP + H+ + NADPH ⇌ 9-methyl-3-hydroxy-decanoyl-ACP + NADP+  (cytosol)
   Genes: UCE_RS17945
   MetaNetX MNXR27667

13. 9-methyl-3-hydroxy-decanoyl-ACP hydro-lyase, EC 4.2.1.59
   9-methyl-3-hydroxy-decanoyl-ACP → 9-methyl-trans-dec-2-enoyl-ACP + H2O  (cytosol)
   MetaNetX MNXR27668

14. 9-methyl-trans-dec-2-enoyl-ACPNAD+ oxidoreductase (A-specific), EC 1.3.1.9
   9-methyl-trans-dec-2-enoyl-ACP + H+ + NADH → 9-methyl-decanoyl-ACP + NAD+  (cytosol)
   Genes: UCE_RS06340
   MetaNetX MNXR27715

15. 9-methyl-decanoyl-ACPmalonyl-[acyl-carrier-protein] C-acyltransferase (decarboxylating), EC 2.3.1.41
   9-methyl-decanoyl-ACP + H+ + Malonyl-[acyl-carrier protein] → 11-methyl-3-oxo-dodecanoyl-ACP + acyl carrier protein + CO2  (cytosol)
   Genes: (UCE_RS17940 or UCE_RS06345) and UCE_RS17965
   MetaNetX MNXR47564

16. 11-methyl-3-oxo-dodecanoyl-ACPNADP+ oxidoreductase, EC 1.1.1.100
   11-methyl-3-oxo-dodecanoyl-ACP + H+ + NADPH ⇌ 11-methyl-3-hydroxy-dodecanoyl-ACP + NADP+  (cytosol)
   Genes: UCE_RS17945
   MetaNetX MNXR27671

17. 11-methyl-3-hydroxy-dodecanoyl-ACP hydro-lyase, EC 4.2.1.59
   11-methyl-3-hydroxy-dodecanoyl-ACP → 11-methyl-trans-dodec-2-enoyl-ACP + H2O  (cytosol)
   MetaNetX MNXR27672

18. 11-methyl-trans-dodec-2-enoyl-ACPNAD+ oxidoreductase (A-specific), EC 1.3.1.9
   11-methyl-trans-dodec-2-enoyl-ACP + H+ + NADH → 11-methyl-dodecanoyl-ACP + NAD+  (cytosol)
   Genes: UCE_RS06340
   MetaNetX MNXR27716

19. 11-methyl-dodecanoyl-ACPmalonyl-[acyl-carrier-protein] C-acyltransferase (decarboxylating), EC 2.3.1.41
   11-methyl-dodecanoyl-ACP + H+ + Malonyl-[acyl-carrier protein] → 13-methyl-3-oxo-tetra-decanoyl-ACP + acyl carrier protein + CO2  (cytosol)
   Genes: (UCE_RS06345 or UCE_RS17940) and UCE_RS17965
   MetaNetX MNXR47565

20. 13-methyl-3-oxo-tetra-decanoyl-ACPNADP+ oxidoreductase, EC 1.1.1.100
   13-methyl-3-oxo-tetra-decanoyl-ACP + H+ + NADPH ⇌ 13-methyl-3-hydroxy-tetra-decanoyl-ACP + NADP+  (cytosol)
   Genes: UCE_RS17945
   MetaNetX MNXR27675

21. 13-methyl-3-hydroxy-tetra-decanoyl-ACP hydro-lyase, EC 4.2.1.59
   13-methyl-3-hydroxy-tetra-decanoyl-ACP → 13-methyl-trans-tetra-dec-2-enoyl-ACP + H2O  (cytosol)
   MetaNetX MNXR27676

22. 13-methyl-trans-tetra-dec-2-enoyl-ACPNAD+ oxidoreductase (A-specific), EC 1.3.1.9
   13-methyl-trans-tetra-dec-2-enoyl-ACP + H+ + NADH → 13-methyl-tetra-decanoyl-ACP + NAD+  (cytosol)
   Genes: UCE_RS06340
   MetaNetX MNXR27717

23. 13-methyl-tetra-decanoyl-ACPmalonyl-[acyl-carrier-protein] C-acyltransferase (decarboxylating), EC 2.3.1.41
   13-methyl-tetra-decanoyl-ACP + H+ + Malonyl-[acyl-carrier protein] → 15-methyl-3-oxo-hexa-decanoyl-ACP + acyl carrier protein + CO2  (cytosol)
   Genes: (UCE_RS17940 or UCE_RS06345) and UCE_RS17965
   MetaNetX MNXR47566

24. 15-methyl-3-oxo-hexa-decanoyl-ACPNADP+ oxidoreductase, EC 1.1.1.100
   15-methyl-3-oxo-hexa-decanoyl-ACP + H+ + NADPH ⇌ 15-methyl-3-hydroxy-hexa-decanoyl-ACP + NADP+  (cytosol)
   Genes: UCE_RS17945
   MetaNetX MNXR27679

25. 15-methyl-3-hydroxy-hexa-decanoyl-ACP hydro-lyase, EC 4.2.1.59
   15-methyl-3-hydroxy-hexa-decanoyl-ACP → 15-methyl-trans-hexa-dec-2-enoyl-ACP + H2O  (cytosol)
   MetaNetX MNXR27680

26. 15-methyl-trans-hexa-dec-2-enoyl-ACPNAD+ oxidoreductase (A-specific), EC 1.3.1.9
   15-methyl-trans-hexa-dec-2-enoyl-ACP + H+ + NADH → 15-methyl-hexa-decanoyl-ACP + NAD+  (cytosol)
   Genes: UCE_RS06340
   MetaNetX MNXR27718

27. 4-methyl-3-oxo-hexanoyl-ACPmalonyl-[acyl-carrier-protein] C-acyltransferase (decarboxylating), EC 2.3.1.41
   2-methylbutanoyl-ACP,2-methylbutyryl-ACP + H+ + Malonyl-[acyl-carrier protein] → 4-methyl-3-oxo-hexanoyl-ACP + acyl carrier protein + CO2  (cytosol)
   Genes: UCE_RS17965 and (UCE_RS06345 or UCE_RS17940)
   MetaNetX MNXR47554

28. 4-methyl-3-oxo-hexanoyl-ACPNADP+ oxidoreductase, EC 1.1.1.100
   4-methyl-3-oxo-hexanoyl-ACP + H+ + NADPH ⇌ 4-methyl-3-hydroxy-hexanoyl-ACP + NADP+  (cytosol)
   Genes: UCE_RS17945
   MetaNetX MNXR27634

29. 4-methyl-3-hydroxy-hexanoyl-ACP hydro-lyase, EC 4.2.1.59
   4-methyl-3-hydroxy-hexanoyl-ACP → 4-methyl-trans-hex-2-enoyl-ACP + H2O  (cytosol)
   MetaNetX MNXR27635

30. 4-methyl-trans-hex-2-enoyl-ACPNAD+ oxidoreductase (A-specific), EC 1.3.1.9
   4-methyl-trans-hex-2-enoyl-ACP + H+ + NADH → 4-methyl-hexanoyl-ACP + NAD+  (cytosol)
   Genes: UCE_RS06340
   MetaNetX MNXR27707

31. 4-methyl-hexanoyl-ACPmalonyl-[acyl-carrier-protein] C-acyltransferase (decarboxylating), EC 2.3.1.41
   4-methyl-hexanoyl-ACP + H+ + Malonyl-[acyl-carrier protein] → 6-methyl-3-oxo-octanoyl-ACP + acyl carrier protein + CO2  (cytosol)
   Genes: (UCE_RS06345 or UCE_RS17940) and UCE_RS17965
   MetaNetX MNXR47555

32. 6-methyl-3-oxo-octanoyl-ACPNADP+ oxidoreductase, EC 1.1.1.100
   6-methyl-3-oxo-octanoyl-ACP + H+ + NADPH ⇌ 6-methyl-3-hydroxy-octanoyl-ACP + NADP+  (cytosol)
   Genes: UCE_RS17945
   MetaNetX MNXR27638

33. 6-methyl-3-hydroxy-octanoyl-ACP hydro-lyase, EC 4.2.1.59
   6-methyl-3-hydroxy-octanoyl-ACP → 6-methyl-trans-oct-2-enoyl-ACP + H2O  (cytosol)
   MetaNetX MNXR27639

34. 6-methyl-trans-oct-2-enoyl-ACPNAD+ oxidoreductase (A-specific), EC 1.3.1.9
   6-methyl-trans-oct-2-enoyl-ACP + H+ + NADH → 6-methyl-octanoyl-ACP + NAD+  (cytosol)
   Genes: UCE_RS06340
   MetaNetX MNXR27708

35. 6-methyl-octanoyl-ACPmalonyl-[acyl-carrier-protein] C-acyltransferase (decarboxylating), EC 2.3.1.41
   6-methyl-octanoyl-ACP + H+ + Malonyl-[acyl-carrier protein] → 8-methyl-3-oxo-decanoyl-ACP + acyl carrier protein + CO2  (cytosol)
   Genes: UCE_RS17965 and (UCE_RS17940 or UCE_RS06345)
   MetaNetX MNXR47556

36. 8-methyl-3-oxo-decanoyl-ACPNADP+ oxidoreductase, EC 1.1.1.100
   8-methyl-3-oxo-decanoyl-ACP + H+ + NADPH ⇌ 8-methyl-3-hydroxy-decanoyl-ACP + NADP+  (cytosol)
   Genes: UCE_RS17945
   MetaNetX MNXR27642

37. 8-methyl-3-hydroxy-decanoyl-ACP hydro-lyase, EC 4.2.1.59
   8-methyl-3-hydroxy-decanoyl-ACP → 8-methyl-trans-dec-2-enoyl-ACP + H2O  (cytosol)
   MetaNetX MNXR27643

38. 8-methyl-trans-dec-2-enoyl-ACPNAD+ oxidoreductase (A-specific), EC 1.3.1.9
   8-methyl-trans-dec-2-enoyl-ACP + H+ + NADH → 8-methyl-decanoyl-ACP + NAD+  (cytosol)
   Genes: UCE_RS06340
   MetaNetX MNXR27709

39. 8-methyl-decanoyl-ACPmalonyl-[acyl-carrier-protein] C-acyltransferase (decarboxylating), EC 2.3.1.41
   8-methyl-decanoyl-ACP + H+ + Malonyl-[acyl-carrier protein] → 10-methyl-3-oxo-dodecanoyl-ACP + acyl carrier protein + CO2  (cytosol)
   Genes: UCE_RS17965 and (UCE_RS06345 or UCE_RS17940)
   MetaNetX MNXR47557

40. 10-methyl-3-oxo-dodecanoyl-ACPNADP+ oxidoreductase, EC 1.1.1.100
   10-methyl-3-oxo-dodecanoyl-ACP + H+ + NADPH ⇌ 10-methyl-3-hydroxy-dodecanoyl-ACP + NADP+  (cytosol)
   Genes: UCE_RS17945
   MetaNetX MNXR27646

41. 10-methyl-3-hydroxy-dodecanoyl-ACP hydro-lyase, EC 4.2.1.59
   10-methyl-3-hydroxy-dodecanoyl-ACP → 10-methyl-trans-dodec-2-enoyl-ACP + H2O  (cytosol)
   MetaNetX MNXR27647

42. 10-methyl-trans-dodec-2-enoyl-ACPNAD+ oxidoreductase (A-specific), EC 1.3.1.9
   10-methyl-trans-dodec-2-enoyl-ACP + H+ + NADH → 10-methyl-dodecanoyl-ACP + NAD+  (cytosol)
   Genes: UCE_RS06340
   MetaNetX MNXR27710

43. 10-methyl-dodecanoyl-ACPmalonyl-[acyl-carrier-protein] C-acyltransferase (decarboxylating), EC 2.3.1.41
   10-methyl-dodecanoyl-ACP + H+ + Malonyl-[acyl-carrier protein] → 12-methyl-3-oxo-tetra-decanoyl-ACP + acyl carrier protein + CO2  (cytosol)
   Genes: (UCE_RS17940 or UCE_RS06345) and UCE_RS17965
   MetaNetX MNXR47558

44. 12-methyl-3-oxo-tetra-decanoyl-ACPNADP+ oxidoreductase, EC 1.1.1.100
   12-methyl-3-oxo-tetra-decanoyl-ACP + H+ + NADPH ⇌ 12-methyl-3-hydroxy-tetra-decanoyl-ACP + NADP+  (cytosol)
   Genes: UCE_RS17945
   MetaNetX MNXR27650

45. 12-methyl-3-hydroxy-tetra-decanoyl-ACP hydro-lyase, EC 4.2.1.59
   12-methyl-3-hydroxy-tetra-decanoyl-ACP → 12-methyl-trans-tetra-dec-2-enoyl-ACP + H2O  (cytosol)
   MetaNetX MNXR27651

46. 12-methyl-trans-tetra-dec-2-enoyl-ACPNAD+ oxidoreductase (A-specific), EC 1.3.1.9
   12-methyl-trans-tetra-dec-2-enoyl-ACP + H+ + NADH → 12-methyl-tetra-decanoyl-ACP + NAD+  (cytosol)
   Genes: UCE_RS06340
   MetaNetX MNXR27711

47. 12-methyl-tetra-decanoyl-ACPmalonyl-[acyl-carrier-protein] C-acyltransferase (decarboxylating), EC 2.3.1.41
   12-methyl-tetra-decanoyl-ACP + H+ + Malonyl-[acyl-carrier protein] → 14-methyl-3-oxo-hexa-decanoyl-ACP + acyl carrier protein + CO2  (cytosol)
   Genes: (UCE_RS06345 or UCE_RS17940) and UCE_RS17965
   MetaNetX MNXR47559

48. 14-methyl-3-oxo-hexa-decanoyl-ACPNADP+ oxidoreductase, EC 1.1.1.100
   14-methyl-3-oxo-hexa-decanoyl-ACP + H+ + NADPH ⇌ 14-methyl-3-hydroxy-hexa-decanoyl-ACP + NADP+  (cytosol)
   Genes: UCE_RS17945
   MetaNetX MNXR27654

49. 14-methyl-3-hydroxy-hexa-decanoyl-ACP hydro-lyase, EC 4.2.1.59
   14-methyl-3-hydroxy-hexa-decanoyl-ACP → 14-methyl-trans-hexa-dec-2-enoyl-ACP + H2O  (cytosol)
   MetaNetX MNXR27655

50. 14-methyl-trans-hexa-dec-2-enoyl-ACPNAD+ oxidoreductase (A-specific), EC 1.3.1.9
   14-methyl-trans-hexa-dec-2-enoyl-ACP + H+ + NADH → 14-methyl-hexa-decanoyl-ACP + NAD+  (cytosol)
   Genes: UCE_RS06340
   MetaNetX MNXR27712

51. 10-methyl-trans-undec-2-enoyl-ACPNAD+ oxidoreductase (A-specific), EC 1.3.1.9
   10-methyl-trans-undec-2-enoyl-ACP + H+ + NADH → 10-methyl-undecanoyl-ACP + NAD+  (cytosol)
   Genes: UCE_RS06340
   MetaNetX MNXR27722

52. 10-methyl-undecanoyl-ACPmalonyl-[acyl-carrier-protein] C-acyltransferase (decarboxylating), EC 2.3.1.41
   10-methyl-undecanoyl-ACP + H+ + Malonyl-[acyl-carrier protein] → 12-methyl-3-oxo-tridecanoyl-ACP + acyl carrier protein + CO2  (cytosol)
   Genes: UCE_RS17965 and (UCE_RS06345 or UCE_RS17940)
   MetaNetX MNXR47572

53. 12-methyl-3-oxo-tridecanoyl-ACPNADP+ oxidoreductase, EC 1.1.1.100
   12-methyl-3-oxo-tridecanoyl-ACP + H+ + NADPH ⇌ 12-methyl-3-hydroxy-tridecanoyl-ACP + NADP+  (cytosol)
   Genes: UCE_RS17945
   MetaNetX MNXR27700

54. 12-methyl-trans-tridec-2-enoyl-ACPNAD+ oxidoreductase (A-specific), EC 1.3.1.9
   12-methyl-trans-tridec-2-enoyl-ACP + H+ + NADH → 12-methyl-tridecanoyl-ACP + NAD+  (cytosol)
   Genes: UCE_RS06340
   MetaNetX MNXR27723

55. 12-methyl-tridecanoyl-ACPmalonyl-[acyl-carrier-protein] C-acyltransferase (decarboxylating), EC 2.3.1.41
   12-methyl-tridecanoyl-ACP + H+ + Malonyl-[acyl-carrier protein] → 14-methyl-3-oxo-pentadecanoyl-ACP + acyl carrier protein + CO2  (cytosol)
   Genes: UCE_RS17965 and (UCE_RS17940 or UCE_RS06345)
   MetaNetX MNXR47573

56. 14-methyl-3-oxo-pentadecanoyl-ACPNADP+ oxidoreductase, EC 1.1.1.100
   14-methyl-3-oxo-pentadecanoyl-ACP + H+ + NADPH ⇌ 14-methyl-3-hydroxy-pentadecanoyl-ACP + NADP+  (cytosol)
   Genes: UCE_RS17945
   MetaNetX MNXR27704

57. 14-methyl-trans-pentadec-2-enoyl-ACPNAD+ oxidoreductase (A-specific), EC 1.3.1.9
   14-methyl-trans-pentadec-2-enoyl-ACP + H+ + NADH → 14-methyl-pentadecanoyl-ACP + NAD+  (cytosol)
   Genes: UCE_RS06340
   MetaNetX MNXR27724

58. 4-methyl-trans-pent-2-enoyl-ACPNAD+ oxidoreductase (A-specific), EC 1.3.1.9
   4-methyl-trans-pent-2-enoyl-ACP + H+ + NADH → 4-methyl-pentanoyl-ACP + NAD+  (cytosol)
   Genes: UCE_RS06340
   MetaNetX MNXR27719

59. 4-methyl-pentanoyl-ACPmalonyl-[acyl-carrier-protein] C-acyltransferase (decarboxylating), EC 2.3.1.41
   4-methyl-pentanoyl-ACP + H+ + Malonyl-[acyl-carrier protein] → 6-methyl-3-oxo-heptanoyl-ACP + acyl carrier protein + CO2  (cytosol)
   Genes: UCE_RS17965 and (UCE_RS06345 or UCE_RS17940)
   MetaNetX MNXR47569

60. 6-methyl-3-oxo-heptanoyl-ACPNADP+ oxidoreductase, EC 1.1.1.100
   6-methyl-3-oxo-heptanoyl-ACP + H+ + NADPH ⇌ 6-methyl-3-hydroxy-heptanoyl-ACP + NADP+  (cytosol)
   Genes: UCE_RS17945
   MetaNetX MNXR27688

61. 6-methyl-trans-hept-2-enoyl-ACPNAD+ oxidoreductase (A-specific), EC 1.3.1.9
   6-methyl-trans-hept-2-enoyl-ACP + H+ + NADH → 6-methyl-heptanoyl-ACP + NAD+  (cytosol)
   Genes: UCE_RS06340
   MetaNetX MNXR27720

62. 6-methyl-heptanoyl-ACPmalonyl-[acyl-carrier-protein] C-acyltransferase (decarboxylating), EC 2.3.1.41
   6-methyl-heptanoyl-ACP + H+ + Malonyl-[acyl-carrier protein] → 8-methyl-3-oxo-nonanoyl-ACP + acyl carrier protein + CO2  (cytosol)
   Genes: (UCE_RS06345 or UCE_RS17940) and UCE_RS17965
   MetaNetX MNXR47570

63. 8-methyl-3-oxo-nonanoyl-ACPNADP+ oxidoreductase, EC 1.1.1.100
   8-methyl-3-oxo-nonanoyl-ACP + H+ + NADPH ⇌ 8-methyl-3-hydroxy-nonanoyl-ACP + NADP+  (cytosol)
   Genes: UCE_RS17945
   MetaNetX MNXR27692

64. 8-methyl-trans-non-2-enoyl-ACPNAD+ oxidoreductase (A-specific), EC 1.3.1.9
   8-methyl-trans-non-2-enoyl-ACP + H+ + NADH → 8-methyl-nonanoyl-ACP + NAD+  (cytosol)
   Genes: UCE_RS06340
   MetaNetX MNXR27721

65. 8-methyl-nonanoyl-ACPmalonyl-[acyl-carrier-protein] C-acyltransferase (decarboxylating), EC 2.3.1.41
   8-methyl-nonanoyl-ACP + H+ + Malonyl-[acyl-carrier protein] → 10-methyl-3-oxo-undecanoyl-ACP + acyl carrier protein + CO2  (cytosol)
   Genes: UCE_RS17965 and (UCE_RS06345 or UCE_RS17940)
   MetaNetX MNXR47571

66. 10-methyl-3-oxo-undecanoyl-ACPNADP+ oxidoreductase, EC 1.1.1.100
   10-methyl-3-oxo-undecanoyl-ACP + H+ + NADPH ⇌ 10-methyl-3-hydroxy-undecanoyl-ACP + NADP+  (cytosol)
   Genes: UCE_RS17945
   MetaNetX MNXR27696

67. Fatty-Acid- Coenzyme A Ligase (Tetradecanoate), EC 6.2.1.3
   ATP + CoA + tetradecanoate (n-C14:0) → AMP + Diphosphate + Tetradecanoyl-CoA (n-C14:0CoA)  (cytosol)
   Genes: UCE_RS06885

68. C160 Fatty Acid Activation, EC 6.2.1.3
   ATP + CoA + Hexadecanoate (n-C16:0) → AMP + Palmitoyl-CoA (n-C16:0CoA) + Diphosphate  (cytosol)
   Genes: UCE_RS06885

69. Fatty-Acid- Coenzyme A Ligase (Hexadecenoate)
   ATP + CoA + Hexadecenoate (n-C16:1) ⇌ AMP + Hexadecenoyl-CoA (n-C16:1CoA) + Diphosphate  (cytosol)
   Genes: UCE_RS06885
   MetaNetX MNXR99156

70. C180 Fatty Acid Activation, EC 6.2.1.3
   ATP + CoA + octadecanoate (n-C18:0) → AMP + Diphosphate + Stearoyl-CoA (n-C18:0CoA)  (cytosol)
   Genes: UCE_RS06885

71. C181 Fatty Acid Activation, EC 6.2.1.3
   ATP + CoA + octadecenoate (n-C18:1) → AMP + Octadecenoyl-CoA (n-C18:1CoA) + Diphosphate  (cytosol)
   Genes: UCE_RS06885

72. fatty-acid--CoA ligase (ANTEISO15), EC 6.2.1.3
   ATP + CoA + Fatty acid (Anteiso-C15:0) ⇌ fa4coa,Anteiso-C15:0 CoA Anteisopentadecanoyl-CoA + AMP + Diphosphate  (cytosol)
   Genes: UCE_RS06885
   MetaNetX MNXR27602

73. fatty-acid--CoA ligase (ANTEISO17), EC 6.2.1.3
   ATP + CoA + Fatty acid (Anteiso-C17:0) ⇌ fa12coa,Anteiso-C17:0 CoA Anteisoheptadecanoyl-CoA + AMP + Diphosphate  (cytosol)
   Genes: UCE_RS06885
   MetaNetX MNXR27605

74. fatty-acid--CoA ligase (ISO14), EC 6.2.1.3
   ATP + CoA + Fatty acid (Iso-C14:0) ⇌ AMP + fa1coa,Iso-C14:0 CoA Isotetradecanoyl-CoA + Diphosphate  (cytosol)
   Genes: UCE_RS06885
   MetaNetX MNXR27601

75. fatty-acid--CoA ligase (ISO15), EC 6.2.1.3
   ATP + CoA + Fatty acid (Iso-C15:0) ⇌ AMP + fa3coa,Iso-C15:0 CoA Isopentadecanoyl-CoA + Diphosphate  (cytosol)
   Genes: UCE_RS06885
   MetaNetX MNXR27603

76. fatty-acid--CoA ligase (ISO16), EC 6.2.1.3
   ATP + CoA + Fatty acid (iso-C16:0) ⇌ AMP + fa6coa,Iso-C16:0 CoA Isohexadecanoyl-CoA + Diphosphate  (cytosol)
   Genes: UCE_RS06885
   MetaNetX MNXR27604

77. fatty-acid--CoA ligase (ISO17), EC 6.2.1.3
   ATP + CoA + Fatty acid (Iso-C17:0) ⇌ AMP + fa11coa, Iso-C17:0 CoA Isoheptadecanoyl-CoA + Diphosphate  (cytosol)
   Genes: UCE_RS06885
   MetaNetX MNXR27606

78. beta-ketoacyl-ACP synthase, EC 2.3.1.41
   Acetyl-ACP + H+ + Malonyl-[acyl-carrier protein] → acyl carrier protein + Acetoacetyl-ACP + CO2  (cytosol)
   Genes: (UCE_RS06345 or UCE_RS17940) and UCE_RS17965
   MetaNetX MNXR83172

79. 3-oxoacyl-[acyl-carrier-protein] reductase (n-C4:0), EC 1.1.1.100
   Acetoacetyl-ACP + H+ + NADPH ⇌ (3R)-3-Hydroxyacyl-[acyl-carrier protein] + NADP+  (cytosol)
   Genes: UCE_RS17945
   MetaNetX MNXR74285

80. 3-hydroxyacyl-[acyl-carrier-protein] dehydratase (n-C4:0), EC 4.2.1.59
   (3R)-3-Hydroxyacyl-[acyl-carrier protein] → But-2-enoyl-[acyl-carrier protein] + H2O  (cytosol)
   MetaNetX MNXR71008

81. enoyl-[acyl-carrier-protein] reductase (NADH) (n-C4:0), EC 1.3.1.9
   But-2-enoyl-[acyl-carrier protein] + H+ + NADH → Butyryl-ACP (n-C4:0ACP) + NAD+  (cytosol)
   Genes: UCE_RS06340

82. 3-oxoacyl-[acyl-carrier-protein] synthase (n-C6:0), EC 2.3.1.41
   Butyryl-ACP (n-C4:0ACP) + H+ + Malonyl-[acyl-carrier protein] → 3-Oxohexanoyl-[acyl-carrier protein] + acyl carrier protein + CO2  (cytosol)
   Genes: (UCE_RS06345 or UCE_RS17940) and UCE_RS17965
   MetaNetX MNXR81385

83. 3-oxoacyl-[acyl-carrier-protein] reductase (n-C6:0), EC 1.1.1.100
   3-Oxohexanoyl-[acyl-carrier protein] + H+ + NADPH ⇌ (R)-3-Hydroxyhexanoyl-[acyl-carrier protein] + NADP+  (cytosol)
   Genes: UCE_RS17945
   MetaNetX MNXR68190

84. 3-hydroxyacyl-[acyl-carrier-protein] dehydratase (n-C6:0), EC 4.2.1.59
   (R)-3-Hydroxyhexanoyl-[acyl-carrier protein] → H2O + trans-Hex-2-enoyl-[acyl-carrier protein]  (cytosol)
   MetaNetX MNXR68177

85. enoyl-[acyl-carrier-protein] reductase (NADH) (n-C6:0), EC 1.3.1.9
   H+ + NADH + trans-Hex-2-enoyl-[acyl-carrier protein] → Hexanoyl-ACP (n-C6:0ACP) + NAD+  (cytosol)
   Genes: UCE_RS06340
   MetaNetX MNXR68780

86. 3-oxoacyl-[acyl-carrier-protein] synthase (n-C8:0), EC 2.3.1.41
   H+ + Hexanoyl-ACP (n-C6:0ACP) + Malonyl-[acyl-carrier protein] → 3-Oxooctanoyl-[acyl-carrier protein] + acyl carrier protein + CO2  (cytosol)
   Genes: (UCE_RS06345 or UCE_RS17940) and UCE_RS17965
   MetaNetX MNXR81386

87. 3-oxoacyl-[acyl-carrier-protein] reductase (n-C8:0), EC 1.1.1.100
   3-Oxooctanoyl-[acyl-carrier protein] + H+ + NADPH ⇌ (R)-3-Hydroxyoctanoyl-[acyl-carrier protein] + NADP+  (cytosol)
   Genes: UCE_RS17945
   MetaNetX MNXR68191

88. 3-hydroxyacyl-[acyl-carrier-protein] dehydratase (n-C8:0), EC 4.2.1.59
   (R)-3-Hydroxyoctanoyl-[acyl-carrier protein] → H2O + trans-Oct-2-enoyl-[acyl-carrier protein]  (cytosol)
   MetaNetX MNXR68178

89. enoyl-[acyl-carrier-protein] reductase (NADH) (n-C8:0), EC 1.3.1.9
   H+ + NADH + trans-Oct-2-enoyl-[acyl-carrier protein] → NAD+ + Octanoyl-ACP (n-C8:0ACP)  (cytosol)
   Genes: UCE_RS06340
   MetaNetX MNXR68782

90. 3-oxoacyl-[acyl-carrier-protein] synthase (n-C10:0), EC 2.3.1.41
   H+ + Malonyl-[acyl-carrier protein] + Octanoyl-ACP (n-C8:0ACP) → 3-Oxodecanoyl-[acyl-carrier protein] + acyl carrier protein + CO2  (cytosol)
   Genes: (UCE_RS06345 or UCE_RS17940) and UCE_RS17965
   MetaNetX MNXR81380

91. 3-oxoacyl-[acyl-carrier-protein] reductase (n-C10:0), EC 1.1.1.100
   3-Oxodecanoyl-[acyl-carrier protein] + H+ + NADPH ⇌ (R)-3-Hydroxydecanoyl-[acyl-carrier protein] + NADP+  (cytosol)
   Genes: UCE_RS17945
   MetaNetX MNXR68183

92. 3-hydroxyacyl-[acyl-carrier-protein] dehydratase (n-C10:0), EC 4.2.1.59
   (R)-3-Hydroxydecanoyl-[acyl-carrier protein] → H2O + trans-Dec-2-enoyl-[acyl-carrier protein]  (cytosol)
   MetaNetX MNXR68167

93. enoyl-[acyl-carrier-protein] reductase (NADH) (n-C10:0), EC 1.3.1.9
   H+ + NADH + trans-Dec-2-enoyl-[acyl-carrier protein] → Decanoyl-ACP (n-C10:0ACP) + NAD+  (cytosol)
   Genes: UCE_RS06340
   MetaNetX MNXR68768

94. 3-oxoacyl-[acyl-carrier-protein] synthase (n-C12:0), EC 2.3.1.41
   Decanoyl-ACP (n-C10:0ACP) + H+ + Malonyl-[acyl-carrier protein] → 3-Oxododecanoyl-[acyl-carrier protein] + acyl carrier protein + CO2  (cytosol)
   Genes: (UCE_RS17940 or UCE_RS06345) and UCE_RS17965
   MetaNetX MNXR81381

95. 3-oxoacyl-[acyl-carrier-protein] reductase (n-C12:0), EC 1.1.1.100
   3-Oxododecanoyl-[acyl-carrier protein] + H+ + NADPH ⇌ (R)-3-Hydroxydodecanoyl-[acyl-carrier protein] + NADP+  (cytosol)
   Genes: UCE_RS17945
   MetaNetX MNXR68184

96. 3-hydroxyacyl-[acyl-carrier-protein] dehydratase (n-C12:0), EC 4.2.1.59
   (R)-3-Hydroxydodecanoyl-[acyl-carrier protein] → H2O + trans-Dodec-2-enoyl-[acyl-carrier protein]  (cytosol)
   MetaNetX MNXR68168

97. enoyl-[acyl-carrier-protein] reductase (NADH) (n-C12:0), EC 1.3.1.9
   H+ + NADH + trans-Dodec-2-enoyl-[acyl-carrier protein] → Dodecanoyl-ACP (n-C12:0ACP) + NAD+  (cytosol)
   Genes: UCE_RS06340
   MetaNetX MNXR68770

98. 3-oxoacyl-[acyl-carrier-protein] synthase (n-C14:0), EC 2.3.1.41
   Dodecanoyl-ACP (n-C12:0ACP) + H+ + Malonyl-[acyl-carrier protein] → 3-Oxotetradecanoyl-[acyl-carrier protein] + acyl carrier protein + CO2  (cytosol)
   Genes: (UCE_RS06345 or UCE_RS17940) and UCE_RS17965
   MetaNetX MNXR81382

99. 3-oxoacyl-[acyl-carrier-protein] reductase (n-C14:0), EC 1.1.1.100
   3-Oxotetradecanoyl-[acyl-carrier protein] + H+ + NADPH ⇌ (R)-3-Hydroxytetradecanoyl-[acyl-carrier protein] + NADP+  (cytosol)
   Genes: UCE_RS17945
   MetaNetX MNXR68185

100. 3-hydroxyacyl-[acyl-carrier-protein] dehydratase (n-C14:0), EC 4.2.1.59
   (R)-3-Hydroxytetradecanoyl-[acyl-carrier protein] → H2O + trans-Tetradec-2-enoyl-[acyl-carrier protein]  (cytosol)
   MetaNetX MNXR68170

101. enoyl-[acyl-carrier-protein] reductase (NADH) (n-C14:0), EC 1.3.1.9
   H+ + NADH + trans-Tetradec-2-enoyl-[acyl-carrier protein] → Myristoyl-ACP (n-C14:0ACP) + NAD+  (cytosol)
   Genes: UCE_RS06340
   MetaNetX MNXR68773

102. 3-oxoacyl-[acyl-carrier-protein] synthase (n-C16:0), EC 2.3.1.41
   H+ + Malonyl-[acyl-carrier protein] + Myristoyl-ACP (n-C14:0ACP) → 3-Oxohexadecanoyl-[acyl-carrier protein] + acyl carrier protein + CO2  (cytosol)
   Genes: (UCE_RS17940 or UCE_RS06345) and UCE_RS17965
   MetaNetX MNXR81383

103. 3-oxoacyl-[acyl-carrier-protein] reductase (n-C16:0), EC 1.1.1.100
   3-Oxohexadecanoyl-[acyl-carrier protein] + H+ + NADPH ⇌ R-3-hydroxypalmitoyl-[acyl-carrier protein] + NADP+  (cytosol)
   Genes: UCE_RS17945
   MetaNetX MNXR68186

104. 3-hydroxyacyl-[acyl-carrier-protein] dehydratase (n-C16:0), EC 4.2.1.59
   R-3-hydroxypalmitoyl-[acyl-carrier protein] → H2O + trans-Hexadec-2-enoyl-[acyl-carrier protein]  (cytosol)
   MetaNetX MNXR68172

105. enoyl-[acyl-carrier-protein] reductase (NADH) (n-C16:0), EC 1.3.1.9
   H+ + NADH + trans-Hexadec-2-enoyl-[acyl-carrier protein] → NAD+ + Palmitoyl-ACP (n-C16:0ACP)  (cytosol)
   Genes: UCE_RS06340
   MetaNetX MNXR74372

106. 3-oxoacyl-[acyl-carrier-protein] synthase (n-C18:0), EC 2.3.1.41
   H+ + Malonyl-[acyl-carrier protein] + Palmitoyl-ACP (n-C16:0ACP) → 3-Oxooctadecanoyl-[acyl-carrier protein] + acyl carrier protein + CO2  (cytosol)
   Genes: (UCE_RS06345 or UCE_RS17940) and UCE_RS17965
   MetaNetX MNXR79893

107. 3-oxoacyl-[acyl-carrier-protein] reductase (n-C18:0), EC 1.1.1.100
   3-Oxooctadecanoyl-[acyl-carrier protein] + H+ + NADPH ⇌ (R)-3-Hydroxyoctadecanoyl-[acyl-carrier protein] + NADP+  (cytosol)
   Genes: UCE_RS17945
   MetaNetX MNXR27735

108. 3-hydroxyacyl-[acyl-carrier-protein] dehydratase (n-C18:0), EC 4.2.1.59
   (R)-3-Hydroxyoctadecanoyl-[acyl-carrier protein] → H2O + trans-octadec-2-enoyl-[acyl-carrier protein]  (cytosol)
   MetaNetX MNXR27736

109. enoyl-[acyl-carrier-protein] reductase (NADH) (n-C18:0), EC 1.3.1.9
   H+ + NADH + trans-octadec-2-enoyl-[acyl-carrier protein] → NAD+ + Octadecanoyl-ACP (n-C18:0ACP)  (cytosol)
   Genes: UCE_RS06340
   MetaNetX MNXR27738

Subsystem: Fatty acid synthesis